Reactions with no subsystem in Campylobacter jejuni subsp jejuni RB922
Subsystem of AGORA2 Campylobacter jejuni subsp jejuni RB922, a genome-scale metabolic model of Campylobacter jejuni subsp jejuni RB922, version 2.01. It holds 16 reactions and 8 genes.

reaction | equation | compartment | EC | gene rule | PMID
ATP synthase (four protons for one ATP), periplasmatic | ADP [cytosol] + 4 H+ [periplasm] + phosphate [cytosol] → ATP [cytosol] + H2O [cytosol] + 3 H+ [cytosol] | several | - | - | -
cytochrome oxidase bd (ubiquinol-8: 2 protons), periplasmatic | 2 H+ [cytosol] + 0.5 O2 [cytosol] + Ubiquinol-8 [cytosol] → H2O [cytosol] + 2 H+ [periplasm] + Ubiquinone-8 [cytosol] | several | - | - | -
flavin reductase (NAD) | H+ + NADH + Riboflavin → NAD+ + Reduced riboflavin | cytosol | 1.5.1.36, 1.5.1.41 | CJMHH2_RS06105 | -
hydrogenase (ubiquinone-8: 2 protons), periplasmatic | Hydrogen [cytosol] + 2 H+ [cytosol] + Ubiquinone-8 [cytosol] → 2 H+ [periplasm] + Ubiquinol-8 [cytosol] | several | - | - | -
Hydrogenase (Demethylmenaquinone-8: 2 protons) | 2-Demethylmenaquinone 8 + Hydrogen → 2-Demethylmenaquinol 8 | cytosol | 1.12.99.6 | CJMHH2_RS09360 and unknown gene | -
NADH dehydrogenase (ubiquinone-8 ) | H+ + NADH + Ubiquinone-8 → NAD+ + Ubiquinol-8 | cytosol | 1.6.5.3 | WP_002851266.1 | -
NADH dehydrogenase (ubiquinone-8 & 3.5 protons), periplasmatic | 4.5 H+ [cytosol] + NADH [cytosol] + Ubiquinone-8 [cytosol] → 3.5 H+ [periplasm] + NAD+ [cytosol] + Ubiquinol-8 [cytosol] | several | - | - | -
NADH dehydrogenase (demethylmenaquinone-8 & 0 protons) | 2-Demethylmenaquinone 8 + H+ + NADH → 2-Demethylmenaquinol 8 + NAD+ | cytosol | 1.6.5.3 | WP_002851266.1 | -
Nitrate reductase (Ubiquinol-8), periplasmatic | 2 H+ [cytosol] + Nitrate [cytosol] + Ubiquinol-8 [cytosol] → H2O [cytosol] + 2 H+ [periplasm] + Nitrite [cytosol] + Ubiquinone-8 [cytosol] | several | - | - | -
Cytochrome c nitrite reductase | 6 Ferricytochrome c + 2 H2O + Ammonium ⇌ 6 Ferrocytochrome C + 8 H+ + Nitrite | cytosol | 1.7.2.2 | CJMHH2_RS08865 | -
cytochrome-c oxidase (2 protons) | 2 Ferrocytochrome C + 2 H+ + 0.5 O2 → 2 Ferricytochrome c + H2O | cytosol | 1.9.3.1 | CJMHH2_RS06730 or CJMHH2_RS06725 or CJMHH2_RS06720 or CJMHH2_RS06715 | -
cytochrome oxidase bd (menaquinol-8: 2 protons), periplasmatic | 2 H+ [cytosol] + Menaquinol 8 [cytosol] + 0.5 O2 [cytosol] → H2O [cytosol] + 2 H+ [periplasm] + Menaquinone 8 [cytosol] | several | - | - | -
Hydrogenase (menaquinone8: 2 protons), periplasmatic | Hydrogen [cytosol] + 2 H+ [cytosol] + Menaquinone 8 [cytosol] → 2 H+ [periplasm] + Menaquinol 8 [cytosol] | several | - | - | -
Nitrate reductase (Menaquinol-8), periplasmatic | 2 H+ [cytosol] + Menaquinol 8 [cytosol] + Nitrate [cytosol] → H2O [cytosol] + 2 H+ [periplasm] + Menaquinone 8 [cytosol] + Nitrite [cytosol] | several | - | - | -
NADH dehydrogenase (menaquinone-8 & 0 protons) | H+ + Menaquinone 8 + NADH → Menaquinol 8 + NAD+ | cytosol | 1.6.5.3 | WP_002851266.1 | -
bio1 | 0.0030965 10-Formyltetrahydrofolate + 0.0030965 2-Demethylmenaquinone 8 + 0.0030965 5-Methyltetrahydrofolate + 0.0030965 acyl carrier protein + 0.025011 Peptidoglycan polymer (n subunits) + 0.0030965 Adenosylcobalamin + 0.42793 L-alanine + 0.0030965 S-Adenosyl-L-methionine + 0.2467 L-arginine + 0.20083 L-asparagine + 0.20083 L-aspartate + 40.1102 ATP + 0.0030965 calcium(2+) + 0.0030965 Chloride + 0.010648 cardiolipin (tetraoctadecanoyl, n-C18:0) + 0.010648 cardiolipin (14-methyl-hexadecanoyl, anteiso-C17) + 0.010648 cardiolipin (15-methyl-hexadecanoyl, iso-C17) + 0.0030965 CoA + 0.0030965 Co2+ + 0.025011 core oligosaccharide lipid A + 0.084104 CTP + 0.0030965 Cu2+ + 0.076147 L-cysteine + 0.022273 dATP + 0.0097746 dCTP + 0.0097746 dGTP + DNA replication + 0.02504 dTDP-L-rhamnose + 0.022273 dTTP + 0.0030965 FAD + 0.0030965 Fe2+ + 0.0030965 Fe3+ + 0.21909 L-glutamine + 0.21909 L-glutamate + 0.50987 Glycine + 0.0030965 Reduced glutathione + 0.13541 GTP + 35.5403 H2O + 0.079264 L-histidine + 0.2418 L-isoleucine + 0.0030965 potassium + 0.02504 KDO(2)-lipid IV(A) with laurate + 0.37539 L-leucine + 0.28544 L-lysine + 0.1278 L-methionine + 0.0030965 magnesium + 0.0030965 Mn2+ + 0.0030965 Menaquinone 8 + 0.0030965 NAD+ + 0.0030965 NADP+ + 0.010648 phosphatidylethanolamine (dioctadecanoyl, n-C18:0) + 0.010648 Phosphatidylethanolamine (14-methyl-hexadecanoyl, anteiso-C17) + 0.010648 Phosphatidylethanolamine (15-methyl-hexadecanoyl, iso-C17) + 0.010648 Phosphatidylglycerol (dioctadecanoyl, n-C18:0) + 0.010648 Phosphatidylglycerol (14-methyl-hexadecanoyl, anteiso-C17) + 0.010648 Phosphatidylglycerol (15-methyl-hexadecanoyl, iso-C17) + 0.15452 L-phenylalanine + 0.0030965 Protoheme + 0.18435 L-proline + Protein biosynthesis + 0.0030965 Putrescine + 0.0030965 Pyridoxal 5-phosphate + 0.0030965 Ubiquinone-8 + 0.0030965 Riboflavin + RNA transcription + 0.17946 L-serine + 0.0030965 Siroheme + 0.0030965 sulfate + 0.0030965 Spermidine + 0.0030965 5,6,7,8-Tetrahydrofolate + 0.0030965 Thiamine diphosphate + 0.21107 L-threonine + 0.047202 L-tryptophan + 0.12068 L-tyrosine + 0.025011 Undecaprenyl diphosphate + 0.090832 UTP + 0.35223 L-valine + 0.0030965 Zinc → 0.025011 Peptidoglycan polymer (n-1 subunits) + 40 ADP + 0.0030965 apoprotein + Produced biomass + 0.0030965 Cobinamide + 0.0030965 5,6-Dimethylbenzimidazole + 40 H+ + 39.9969 phosphate + 0.48461 Diphosphate | cytosol | - | - | -

Genes: CJMHH2_RS06730, CJMHH2_RS06725, CJMHH2_RS06720, CJMHH2_RS06715, CJMHH2_RS06105, CJMHH2_RS09360, WP_002851266.1, CJMHH2_RS08865